One subsystem of iFF708 (Sophlechim/Modelagem-in-silico-de-plataformas-microbianas-em-escala-gen-mica), a genome-scale metabolic model of Saccharomyces cerevisiae S288C: 9 reactions and 4 genes.

1. Spontaneous conversion
   L-glutamate 5-semialdehyde_C5H9NO3 ⇌ (S)-1-pyrroline-5-carboxylate_C5H7NO2  (mitochondrion)

2. Proline oxidase, mitochondrial, EC 1.5.99.8
   L-proline_C5H9NO2 + NAD(+)_C21H27N7O14P2 → (S)-1-pyrroline-5-carboxylate_C5H7NO2 + NADH_C21H29N7O14P2  (mitochondrion)
   Genes: PUT1 [YLR142W]

3. Glutamate 5-kinase, EC 2.7.2.11
   L-glutamate_C5H9NO4 + ATP_C10H16N5O13P3 → D-alpha-glutamyl phosphate_C5H10NO7P + ADP_C10H15N5O10P2  (cytosol)
   Genes: PRO1 [YDR300C]

4. Gamma-glutamyl phosphate reductase, EC 1.2.1.41
   D-alpha-glutamyl phosphate_C5H10NO7P + NADH_C21H29N7O14P2 → phosphate_H3O4P + L-glutamate 5-semialdehyde_C5H9NO3 + NAD(+)_C21H27N7O14P2  (cytosol)
   Genes: PRO2 [YOR323C]

5. Spontaneous conversion
   L-glutamate 5-semialdehyde_C5H9NO3 ⇌ (S)-1-pyrroline-5-carboxylate_C5H7NO2  (cytosol)

6. Pyrroline-5-carboxylate reductase, EC 1.5.1.2
   NADPH_C21H30N7O17P3 + (S)-1-pyrroline-5-carboxylate_C5H7NO2 → L-proline_C5H9NO2 + NADP(+)_C21H28N7O17P3  (cytosol)
   Genes: PRO3 [YER023W]

7. Gamma-glutamyl phosphate reductase, EC 1.2.1.41
   D-alpha-glutamyl phosphate_C5H10NO7P + NADPH_C21H30N7O17P3 → NADP(+)_C21H28N7O17P3 + phosphate_H3O4P + L-glutamate 5-semialdehyde_C5H9NO3  (cytosol)
   Genes: PRO2 [YOR323C]

8. Pyrroline-5-carboxylate reductase, EC 1.5.1.2
   NADPH_C21H30N7O17P3 + L-1-pyrroline-3-hydroxy-5-carboxylate_C5H7NO3 → NADP(+)_C21H28N7O17P3 + trans-4-hydroxy-L-proline_C5H9NO3  (cytosol)
   Genes: PRO3 [YER023W]

9. Pyrroline-5-carboxylate reductase, EC 1.5.1.2
   NADH_C21H29N7O14P2 + L-1-pyrroline-3-hydroxy-5-carboxylate_C5H7NO3 → trans-4-hydroxy-L-proline_C5H9NO3 + NAD(+)_C21H27N7O14P2  (cytosol)
   Genes: PRO3 [YER023W]

Subsystem: Proline biosynthesis